DNA replication - Asticcacaulis sp. DW145
KEGG pathway astd03030
Organism: Asticcacaulis sp. DW145 (Prokaryotes > Bacteria > Alphaproteobacteria > Asticcacaulis)
The steps and any description are KEGG's general ones. This genome's genes are matched to them by orthology.
Only part of this genome's gene assignments is listed here.
Class: Genetic Information Processing > Replication and repair

A complex network of interacting proteins and enzymes is required for DNA replication. Generally, DNA replication follows a multistep enzymatic pathway. At the DNA replication fork, a DNA helicase (DnaB or MCM complex) precedes the DNA synthetic machinery and unwinds the duplex parental DNA in cooperation with the SSB or RPA. On the leading strand, replication occurs continuously in a 5 to 3 direction, whereas on the lagging strand, DNA replication occurs discontinuously by synthesis and joining of short Okazaki fragments. In prokaryotes, the leading strand replication apparatus consists of a DNA polymerase (pol III core), a sliding clamp (beta), and a clamp loader (gamma delta complex). The DNA primase (DnaG) is needed to form RNA primers. Normally, during replication of the lagging-strand DNA template, an RNA primer is removed either by an RNase H or by the 5 to 3 exonuclease activity of DNA pol I, and the DNA ligase joins the Okazaki fragments. In eukaryotes, three DNA polymerases (alpha, delta, and epsilon) have been identified. DNA primase forms a permanent complex with DNA polymerase alpha. PCNA and RFC function as a clamp and a clamp loader. FEN 1 and RNase H1 remove the RNA from the Okazaki fragments and DNA ligase I joins the DNA.

## Genes
  ligA (ATDW_15100): (GenBank) NAD-dependent DNA ligase LigA [K01972; EC 6.5.1.2]
  ATDW_26990: replicative DNA helicase [K02314; EC 5.6.2.3]
  ATDW_21860: DNA primase [K02316; EC 2.7.7.101]
  polA (ATDW_18150): (GenBank) DNA polymerase I [K02335; EC 2.7.7.7]
  dnaE (ATDW_28390): (GenBank) DNA polymerase III subunit alpha [K02337; EC 2.7.7.7]
  ATDW_00020: DNA polymerase III subunit beta [K02338; EC 2.7.7.7]
  ATDW_30320: DNA polymerase III subunit chi [K02339; EC 2.7.7.7]
  ATDW_00630: DNA polymerase III subunit delta [K02340; EC 2.7.7.7]
  ATDW_28780: DNA polymerase III subunit delta' [K02341; EC 2.7.7.7]
  dnaQ (ATDW_00780): (GenBank) DNA polymerase III subunit epsilon [K02342; EC 2.7.7.7]
  ATDW_34700: 3'-5' exonuclease [K02342; EC 2.7.7.7]
  ATDW_06880: DNA polymerase III subunit gamma/tau [K02343; EC 2.7.7.7]
  ssb (ATDW_31050): (GenBank) single-stranded DNA-binding protein [K03111]
  ssb (ATDW_36930): (GenBank) single-stranded DNA-binding protein [K03111]
  rnhA (ATDW_14140): ribonuclease HI [K03469; EC 3.1.26.4]
  ATDW_09330: ribonuclease HII [K03470; EC 3.1.26.4]
